One subsystem of ModelinRefCondition_acmana (SystemsBioinformatics/cbmpy), a genome-scale metabolic model of an organism or community that the file does not name: 19 reactions.
The model file names no subsystems; reactions are grouped by the subsystem or pathway that their identifiers have in BiGG, VMH, KEGG or MetaCyc, so a group may be only a fragment of its pathway.

- alpha-D-Galactose 1-phosphate + UDPglucose <-> UDPgalactose + D-Glucose 1-phosphate in the cytosol. UDPglucose--hexose-1-phosphate uridylyltransferase (EC 2.7.7.12), no gene assigned.
- D-Glucose 1-phosphate <-> D-Glucose 6-phosphate in the cytosol. phosphoglucomutase (EC 5.4.2.2, 5.4.2.5, 5.4.2.8), no gene assigned.
- UDPglucose <-> UDPgalactose in the cytosol. UDPglucose 4-epimerase (EC 5.1.3.2), no gene assigned.
- H+ + Nicotinamide adenine dinucleotide - reduced + L-Lactaldehyde <-> Nicotinamide adenine dinucleotide + (S)-Propane-1,2-diol in the cytosol. lacaldehyde reductase (S-propane-1,2-diol forming) (EC 1.1.1.77), no gene assigned.
- ATP + D-Fructose -> ADP + H+ + D-Fructose 6-phosphate in the cytosol. D-fructokinase // D-fructose(D-mannose)kinase // fructokinase // fructokinase (phosphorylating) (EC 2.7.1.1, 2.7.1.4), no gene assigned.
- D-Mannose 6-phosphate <-> D-Fructose 6-phosphate in the cytosol. mannose-6-phosphate isomerase (EC 5.3.1.8), no gene assigned.
- alpha-D-Ribose 1-phosphate <-> alpha-D-Ribose 5-phosphate in the cytosol. phosphopentomutase (EC 5.4.2, 5.4.2.2, 5.4.2.7), no gene assigned.
- H2O + 2-Phosphoglycolate -> Phosphate + Glycolate in the cytosol. Phosphoglycolate phosphatase (EC 3.1.3.18), no gene assigned.
- D-Mannose 1-phosphate <-> D-Mannose 6-phosphate in the cytosol. phosphomannomutase (EC 5.4.2.8), no gene assigned.
- ATP + Deoxyribose -> ADP + H+ + 2-Deoxy-D-ribose 5-phosphate in the cytosol. Deoxyribokinase (EC 2.7.1.15), no gene assigned.
- 2-Deoxy-D-ribose 5-phosphate -> Acetaldehyde + Glyceraldehyde 3-phosphate in the cytosol. deoxyribose-phosphate aldolase (EC 4.1.2.4), no gene assigned.
- H+ + Nicotinamide adenine dinucleotide - reduced + D-Glyceraldehyde <-> Nicotinamide adenine dinucleotide + Glycerol in the cytosol. alcohol dehydrogenase (glycerol) (EC 1.1.1.21, 1.1.1.72), no gene assigned.
- Nicotinamide adenine dinucleotide + Glycerol -> H+ + Nicotinamide adenine dinucleotide - reduced + Dihydroxyacetone in the cytosol. Glycerol dehydrogenase (EC 1.1.1.6), no gene assigned.
- ATP + Glycerol -> ADP + H+ + Glycerol 3-phosphate in the cytosol. glycerol kinase (EC 2.7.1.30), no gene assigned.
- Nicotinamide adenine dinucleotide + Glycerol 3-phosphate <-> H+ + Nicotinamide adenine dinucleotide - reduced + Dihydroxyacetone phosphate in the cytosol. glycerol-3-phosphate dehydrogenase (NAD) (EC 1.1.1.94), no gene assigned.
- ATP + D-Tagatose 6-phosphate -> ADP + H+ + D-Tagatose 1,6-biphosphate in the cytosol. Phosphofructokinase (2) (EC 2.7.1.11, 2.7.1.144, 2.7.1.56), no gene assigned.
- H2O + Cytidine -> Cytosine + D-Ribose in the cytosol. Cytidine hydrolase (EC 3.2.2.3, 3.2.2.8), no gene assigned.
- ATP + D-Ribose -> ADP + H+ + alpha-D-Ribose 5-phosphate in the cytosol. ribokinase (EC 2.7.1.15), no gene assigned.
- H+ + Nicotinamide adenine dinucleotide - reduced + 2-Hydroxy-3-oxopropanoate <-> Nicotinamide adenine dinucleotide + (R)-Glycerate in the cytosol. tartronate semialdehyde reductase (EC 1.1.1, 1.1.1.60), no gene assigned.

Subsystem: Alternate Carbon Metabolism